# Monobactam biosynthesis - Cutibacterium acnes SK137
KEGG pathway pak00261
Organism: Cutibacterium acnes SK137 (Prokaryotes > Bacteria > Actinomycetota > Cutibacterium)
Projected from a reference pathway through KEGG orthologs, so not all of it need apply to this organism.
Class: Metabolism > Biosynthesis of other secondary metabolites

Monobactams are beta-lactam antibiotics containing a monocyclic beta-lactam nucleus, which is structurally different from penicillin and cephalosporin core structures with another fused ring. This diagram shows biosynthesis of nocardicin A, a naturally occurring monobactam, via the pentapeptide formed by condensation of L-4-hydroxyphenylglycine (L-pHPG), L-arginine and L-serine. Other naturally occurring monobactams are also shown but the biosynthetic pathway is not yet fully characterized. Sulfazecin and other 3-aminomonobactamic acid derivatives are derived from serine or threonine, and tabtoxinine-beta-lactam is a phytotoxin. Aztreonam, a synthetic monobactam originally isolated as SQ 26,180 from Chromobacterium violaceum, is the first clinically used monobactam.

## Reactions
* L-Aspartate => 4-Phospho-L-aspartate. ATP + L-Aspartate <=> ADP + 4-Phospho-L-aspartate (R00480, EC 2.7.2.4). Catalysed by aspartate kinase: HMPREF0675_5212.
* Pyruvate + L-Aspartate 4-semialdehyde => (2S,4S)-4-Hydroxy-2,3,4,5-tetrahydrodipicolinate. L-Aspartate 4-semialdehyde + Pyruvate <=> (2S,4S)-4-Hydroxy-2,3,4,5-tetrahydrodipicolinate + H2O (R10147, EC 4.3.3.7). Catalysed by 4-hydroxy-tetrahydrodipicolinate synthase: dapA (HMPREF0675_3709), HMPREF0675_5063.
* (2S,4S)-4-Hydroxy-2,3,4,5-tetrahydrodipicolinate => 2,3,4,5-Tetrahydrodipicolinate. 2,3,4,5-Tetrahydrodipicolinate + NAD+ + H2O <=> (2S,4S)-4-Hydroxy-2,3,4,5-tetrahydrodipicolinate + NADH + H+ (R04198, EC 1.17.1.8). Catalysed by 4-hydroxy-tetrahydrodipicolinate reductase: dapB (HMPREF0675_4537).
* (2S,4S)-4-Hydroxy-2,3,4,5-tetrahydrodipicolinate => 2,3,4,5-Tetrahydrodipicolinate. 2,3,4,5-Tetrahydrodipicolinate + NADP+ + H2O <=> (2S,4S)-4-Hydroxy-2,3,4,5-tetrahydrodipicolinate + NADPH + H+ (R04199, EC 1.17.1.8). Catalysed by 4-hydroxy-tetrahydrodipicolinate reductase: dapB.

## Other genes on the map
* asd (HMPREF0675_3360): aspartate-semialdehyde dehydrogenase [K00133; EC 1.2.1.11]
